A KEGG organism pathway
Organism: Actinobacillus delphinicola (Prokaryotes > Bacteria > other Gammaproteobacteria > Actinobacillus)
Derived from the reference map by orthology, which does not show that the pathway is active here.

## Reactions
Pyruvate => (S)-2-Acetolactate. (S)-2-Acetolactate + CO2 <=> 2 Pyruvate (R00226, EC 2.2.1.6). Catalysed by acetolactate synthase I/II/III large subunit: budB (NCTC12871_01445).
2-Oxobutanoate => (S)-2-Aceto-2-hydroxybutanoate. Pyruvate + 2-Oxobutanoate <=> (S)-2-Aceto-2-hydroxybutanoate + CO2 (R08648, EC 2.2.1.6). Catalysed by acetolactate synthase I/II/III large subunit: budB.
L-Aspartate => 4-Phospho-L-aspartate. ATP + L-Aspartate <=> ADP + 4-Phospho-L-aspartate (R00480, EC 2.7.2.4). Catalysed by aspartate kinase: lysC (NCTC12871_00607).
4-Phospho-L-aspartate => L-Aspartate 4-semialdehyde. L-Aspartate 4-semialdehyde + Orthophosphate + NADP+ <=> 4-Phospho-L-aspartate + NADPH + H+ (R02291, EC 1.2.1.11). Catalysed by aspartate-semialdehyde dehydrogenase: asd (NCTC12871_00884).
2-Oxoglutarate <=> L-Glutamate. L-Alanine + 2-Oxoglutarate <=> Pyruvate + L-Glutamate (R00258, EC 2.6.1.2). Catalysed by alanine-synthesizing transaminase: NCTC12871_01276.
Links 2-Oxoglutarate + L-Phenylalanine and L-Glutamate + Phenylpyruvate. L-Phenylalanine + 2-Oxoglutarate <=> Phenylpyruvate + L-Glutamate (R00694, EC 2.6.1.1). Catalysed by aspartate aminotransferase: aspC (NCTC12871_01596).
Links 2-Oxoglutarate + L-Tyrosine and L-Glutamate + 3-(4-Hydroxyphenyl)pyruvate. L-Tyrosine + 2-Oxoglutarate <=> 3-(4-Hydroxyphenyl)pyruvate + L-Glutamate (R00734, EC 2.6.1.1). Catalysed by aspartate aminotransferase: aspC.
2-Oxoglutarate => Succinyl-CoA. 2-Oxoglutarate + CoA + NAD+ <=> Succinyl-CoA + CO2 + NADH + H+ (R08549, EC 1.2.1.105). Catalysed by 2-oxoglutarate dehydrogenase E1 component: sucA (NCTC12871_01500); dihydrolipoyl dehydrogenase: lpdA (NCTC12871_01598); 2-oxoglutarate dehydrogenase E2 component (dihydrolipoamide succinyltransferase): sucB (NCTC12871_01501).
2-Oxoadipate => Glutaryl-CoA. 2-Oxoadipate + CoA + NAD+ <=> Glutaryl-CoA + CO2 + NADH + H+ (R01933, EC 1.2.1.-). Catalysed by dihydrolipoyl dehydrogenase: lpdA; 2-oxoglutarate dehydrogenase E2 component (dihydrolipoamide succinyltransferase): sucB.
Pyruvate => Acetyl-CoA. Pyruvate + CoA + NAD+ <=> Acetyl-CoA + CO2 + NADH + H+ (R00209, EC 1.2.1.104). Catalysed by pyruvate dehydrogenase E1 component: aceE (NCTC12871_01600); dihydrolipoyl dehydrogenase: lpdA; pyruvate dehydrogenase E2 component (dihydrolipoyllysine-residue acetyltransferase): aceF (NCTC12871_01599).
(S)-2-Acetolactate => (R)-Acetoin. (S)-2-Acetolactate <=> (R)-Acetoin + CO2 (R02948, EC 4.1.1.5). Catalysed by acetolactate decarboxylase: aldC (NCTC12871_01444).
3-Methyl-2-oxobutanoic acid => 2-Methylpropanoyl-CoA. 3-Methyl-2-oxobutanoic acid + CoA + NAD+ <=> 2-Methylpropanoyl-CoA + CO2 + NADH + H+ (R01210, EC 1.2.1.25). Catalysed by dihydrolipoyl dehydrogenase: lpdA.
(S)-3-Methyl-2-oxopentanoic acid => (S)-2-Methylbutanoyl-CoA. (S)-3-Methyl-2-oxopentanoic acid + CoA + NAD+ <=> (S)-2-Methylbutanoyl-CoA + CO2 + NADH + H+ (R03171, EC 1.2.1.25). Catalysed by dihydrolipoyl dehydrogenase: lpdA.
Oxaloacetate <=> L-Aspartate. L-Aspartate + 2-Oxoglutarate <=> Oxaloacetate + L-Glutamate (R00355, EC 2.6.1.1). Catalysed by aspartate aminotransferase: aspC.
4-Methyl-2-oxopentanoate => 3-Methylbutanoyl-CoA. 4-Methyl-2-oxopentanoate + CoA + NAD+ <=> 3-Methylbutanoyl-CoA + CO2 + NADH + H+ (R01651, EC 1.2.1.25). Catalysed by dihydrolipoyl dehydrogenase: lpdA.

This pathway is 2-Oxocarboxylic acid metabolism - Actinobacillus delphinicola.
KEGG pathway adp01210
Class: Pathway map

2-Oxocarboxylic acids, also called 2-oxo acids and alpha-keto acids, are the most elementary set of metabolites that includes pyruvate (2-oxopropanoate), 2-oxobutanoate, oxaloacetate (2-oxosuccinate) and 2-oxoglutarate. This diagram illustrates the architecture of chain extension and modification reaction modules for 2-oxocarboxylic acids. The chain extension module RM001 is a tricarboxylic pathway where acetyl-CoA derived carbon is used to extend the chain length by one. The chain modification modules RM002 (including RM032) and RM033, together with a reductive amination step (RC00006 or RC00036), generate basic and branched-chain amino acids, respectively. The modification module RM030 is used in the biosynthesis of glucosinolates, a class of plant secondary metabolites, for conversion to oxime followed by addition of thio-glucose moiety. Furthermore, the chain extension from 2-oxoadipate to 2-oxosuberate is followed by coenzyme B biosynthesis in methonogenic archaea.

## Modules complete in this genome
Pyruvate oxidation, pyruvate => acetyl-CoA (M00307)

## Related pathways
Citrate cycle (TCA cycle); Arginine biosynthesis; Alanine, aspartate and glutamate metabolism; Glycine, serine and threonine metabolism; Cysteine and methionine metabolism; Valine, leucine and isoleucine biosynthesis; Lysine biosynthesis; Lysine degradation; Pyruvate metabolism; Propanoate metabolism; Methane metabolism
